One subsystem of Path2Models BMID000000141180, a genome-scale metabolic model of Spirochaeta coccoides (strain ATCC BAA-1237 / DSM 17374 / SPN1): 1 reaction and 4 genes.
The model assigns no subsystems; reactions are grouped by the KEGG pathway of their KEGG reaction, so a group may be only a fragment of its pathway. Arrows are two-way because the pipeline did not curate directions.

- H(+) + malonyl-CoA(5-) + ADP + phosphate ⇌ acetyl-CoA(4-) + ATP + bicarbonate in the intracellular. Acetyl-CoA:carbon-dioxide ligase (ADP-forming) (EC 6.4.1.2), encoded by Spico_1563 or Spico_1564 or Spico_1565 or Spico_1566.

Genes: Spico_1563, Spico_1564, Spico_1565, Spico_1566

Subsystem: Aflatoxin biosynthesis